Inositol phosphate metabolism in Chlamydomonas reinhardtii
Subsystem of iCre1355_mixo (FarukEfe/McMasterU-iGEM-2025-Modelling), a genome-scale metabolic model of Chlamydomonas reinhardtii. It holds 36 reactions and 26 genes.

1. ATP:1D-myo-inositol-1,4,5-trisphosphate 6-phosphotransferase, nucleus (AMITPn)
   ATP + 1D-myo-Inositol 1,4,5-trisphosphate => ADP + 1D-myo-Inositol 1,4,5,6-tetrakisphosphate + H+  (nucleus)
   Genes: Cre12.g555450.t1.2

2. ATP:1D-myo-Inositol 1,4,5,6-tetrakisphosphate phosphotransferase, nucleus (AMITKPn)
   ATP + 1D-myo-Inositol 1,4,5,6-tetrakisphosphate + H+ => ADP + 1D-myo-Inositol 1,3,4,5,6-pentakisphosphate  (nucleus)
   Genes: Cre12.g555450.t1.2

3. D-myo-Inositol-3,4-bisphosphate 4-phosphohydrolase, nucleus (IBPHn), EC 3.1.3.66
   1D-myo-Inositol 3,4-bisphosphate + H2O => 1D-myo-Inositol 3-phosphate + Phosphate  (nucleus)
   Genes: Cre17.g742000.t1.2

4. inositol-tetrakisphosphate 1-kinase (ITK1K)
   ATP + 1D-myo-Inositol 3,4,5,6-tetrakisphosphate + H+ => ADP + 1D-myo-Inositol 1,3,4,5,6-pentakisphosphate  (cytosol)
   Genes: Cre01.g018400.t1.1 or Cre03.g182100.t1.1

5. inositol-pentakisphosphate 2-kinase (IPKK)
   1D-myo-Inositol 1,3,4,5,6-pentakisphosphate + ATP + H+ => myo-Inositol hexakisphosphate + ADP  (cytosol)
   Genes: Cre04.g229000.t1.1

6. myo-inositol-hexakisphosphate 4-phosphohydrolase (MIHKPP), EC 3.1.3.26, 3.1.3.62
   myo-Inositol hexakisphosphate + H2O => Inositol 1,2,3,5,6-pentakisphosphate + Phosphate + 2 H+  (cytosol)
   Genes: Cre13.g568600.t1.1 or Cre13.g568600.t2.1 or Cre13.g568600.t3.1

7. D-myo-Inositol 1,3,4,5-tetrakisphosphate 5-phosphohydrolase, nucleus (ITKPHn)
   1D-myo-Inositol 1,3,4,5-tetrakisphosphate + H2O => 1D-myo-Inositol 1,3,4-trisphosphate + Phosphate  (nucleus)
   Genes: Cre07.g352400.t1.2 or Cre13.g563550.t1.1

8. 1D-myo-Inositol 1-phosphate phosphohydrolase (MI1PP), EC 3.1.3.25
   1D-myo-Inositol 1-phosphate + H2O => myo-Inositol + Phosphate  (cytosol)
   Genes: Cre06.g278202.t1.1 or Cre02.g085900.t1.2 or Cre02.g109600.t1.2 or Cre17.g723550.t1.2

9. myo-Inositol:oxygen oxidoreductase (MIOOR)
   myo-Inositol + O2 => D-Glucuronate + H2O + H+  (cytosol)
   Genes: Cre01.g025850.t1.2

10. myo-inositol-3-phosphate synthase (g6p-A) (MI3PSA)
   alpha-D-glucose 6 phosphate => 1D-myo-Inositol 3-phosphate  (cytosol)
   Genes: Cre03.g180250.t1.2

11. 1D-myo-Inositol 3-phosphate phosphohydrolase (MI3PP), EC 3.1.3.25
   1D-myo-Inositol 3-phosphate + H2O => myo-Inositol + Phosphate  (cytosol)
   Genes: Cre06.g278202.t1.1 or Cre02.g085900.t1.2 or Cre02.g109600.t1.2 or Cre17.g723550.t1.2

12. myo-inositol-3-phosphate synthase (g6p-B) (MI3PSB), EC 5.5.1.4
   beta-D-glucose 6-phosphate => 1D-myo-Inositol 3-phosphate  (cytosol)
   Genes: Cre03.g180250.t1.2

13. D-myo-Inositol-1,4,5-trisphosphate 5-phosphohydrolase, nucleus (MITPn)
   1D-myo-Inositol 1,4,5-trisphosphate + H2O => 1D-myo-Inositol 1,4-bisphosphate + Phosphate  (nucleus)
   Genes: Cre07.g352400.t1.2 or Cre13.g563550.t1.1

14. methylmalonate-semialdehyde dehydrogenase (acylating) (MMSD)
   Malonate semialdehyde + CoA + NAD+ => Acetyl-CoA + CO2 + NADH  (mitochondria)
   Genes: Cre16.g675650.t1.2

15. ATP:1-Phosphatidyl-1D-myo-inositol 4-phosphotransferase (PAIL4PT18111Z160)
   ATP + 1-Phosphatidyl-D-myo-inositol (1-(11Z)-octadecenoyl,2-hexadecanoyl, 18:1(11Z)/16:0) => ADP + 1-Phosphatidyl-1D-myo-inositol-4-phosphate (1-(11Z)-octadecenoyl,2-hexadecanoyl, 18:1(11Z)/16:0) + H+  (cytosol)
   Genes: Cre05.g245550.t1.1 or Cre06.g304650.t1.1

16. ATP:1-phosphatidyl-1D-myo-inositol-4-phosphate 5-phosphotransferase (PAIL45PT18111Z160)
   ATP + 1-Phosphatidyl-1D-myo-inositol-4-phosphate (1-(11Z)-octadecenoyl,2-hexadecanoyl, 18:1(11Z)/16:0) => ADP + 1-Phosphatidyl-1D-myo-inositol-4,5-bisphosphate (1-(11Z)-octadecenoyl,2-hexadecanoyl, 18:1(11Z)/16:0) + H+  (cytosol)
   Genes: Cre12.g523050.t1.1 or Cre06.g249950.t1.1 or Cre09.g400478.t1.1

17. Phosphatidyl-myo-inositol-4,5-bisphosphate 4-phosphohydrolase (PAIL45PH18111Z160)
   1-Phosphatidyl-1D-myo-inositol-4,5-bisphosphate (1-(11Z)-octadecenoyl,2-hexadecanoyl, 18:1(11Z)/16:0) + H2O => 1-Phosphatidyl-1D-myo-inositol-4-phosphate (1-(11Z)-octadecenoyl,2-hexadecanoyl, 18:1(11Z)/16:0) + Phosphate  (cytosol)
   Genes: Cre12.g530050.t1.2 or Cre13.g563550.t1.1

18. 1-Phosphatidyl-1D-myo-inositol-4,5-bisphosphate inositoltrisphosphohydrolase (PAIL45ITPH18111Z160)
   1-Phosphatidyl-1D-myo-inositol-4,5-bisphosphate (1-(11Z)-octadecenoyl,2-hexadecanoyl, 18:1(11Z)/16:0) + H2O => 1D-myo-Inositol 1,4,5-trisphosphate + 1,2-Diacyl-sn-glycerol (1-(11Z)-octadecenoyl,2-hexadecanoyl, 18:1(11Z)/16:0) + 2 H+  (cytosol)
   Genes: Cre06.g270200.t1.1

19. ATP:1D-myo-inositol-1,4,5-trisphosphate 6-phosphotransferase (AMITP)
   ATP + 1D-myo-Inositol 1,4,5-trisphosphate => ADP + 1D-myo-Inositol 1,4,5,6-tetrakisphosphate + H+  (cytosol)
   Genes: Cre12.g555450.t1.2

20. ATP:1D-myo-Inositol 1,4,5,6-tetrakisphosphate phosphotransferase (AMITKP)
   ATP + 1D-myo-Inositol 1,4,5,6-tetrakisphosphate + H+ => ADP + 1D-myo-Inositol 1,3,4,5,6-pentakisphosphate  (cytosol)
   Genes: Cre12.g555450.t1.2

21. D-myo-Inositol-1,4,5-trisphosphate 5-phosphohydrolase (MITP)
   1D-myo-Inositol 1,4,5-trisphosphate + H2O => 1D-myo-Inositol 1,4-bisphosphate + Phosphate  (cytosol)
   Genes: Cre07.g352400.t1.2 or Cre13.g563550.t1.1

22. D-myo-Inositol-1,4-bisphosphate 1-phosphohydrolase (MIBP)
   1D-myo-Inositol 1,4-bisphosphate + H2O => 1D-myo-Inositol 4-phosphate + Phosphate  (cytosol)
   Genes: Cre01.g030250.t1.2

23. 1D-myo-Inositol 4-phosphate phosphohydrolase (MI4PP), EC 3.1.3.25
   1D-myo-Inositol 4-phosphate + H2O => myo-Inositol + Phosphate  (cytosol)
   Genes: Cre06.g278202.t1.1 or Cre02.g085900.t1.2 or Cre02.g109600.t1.2 or Cre17.g723550.t1.2

24. ATP:1-Phosphatidyl-1D-myo-inositol 4-phosphotransferase (PAIL4PT1819Z160)
   ATP + 1-Phosphatidyl-D-myo-inositol (1-(9Z)-octadecenoyl,2-hexadecanoyl, 18:1(9Z)/16:0) => ADP + 1-Phosphatidyl-1D-myo-inositol-4-phosphate (1-(9Z)-octadecenoyl,2-hexadecanoyl, 18:1(9Z)/16:0) + H+  (cytosol)
   Genes: Cre05.g245550.t1.1 or Cre06.g304650.t1.1

25. ATP:1-phosphatidyl-1D-myo-inositol-4-phosphate 5-phosphotransferase (PAIL45PT1819Z160)
   ATP + 1-Phosphatidyl-1D-myo-inositol-4-phosphate (1-(9Z)-octadecenoyl,2-hexadecanoyl, 18:1(9Z)/16:0) => ADP + 1-Phosphatidyl-1D-myo-inositol-4,5-bis-phosphate (1-(9Z)-octadecenoyl,2-hexadecanoyl, 18:1(9Z)/16:0) + H+  (cytosol)
   Genes: Cre12.g523050.t1.1 or Cre06.g249950.t1.1 or Cre09.g400478.t1.1

26. Phosphatidyl-myo-inositol-4,5-bisphosphate 4-phosphohydrolase (PAIL45PH1819Z160)
   1-Phosphatidyl-1D-myo-inositol-4,5-bis-phosphate (1-(9Z)-octadecenoyl,2-hexadecanoyl, 18:1(9Z)/16:0) + H2O => 1-Phosphatidyl-1D-myo-inositol-4-phosphate (1-(9Z)-octadecenoyl,2-hexadecanoyl, 18:1(9Z)/16:0) + Phosphate  (cytosol)
   Genes: Cre12.g530050.t1.2 or Cre13.g563550.t1.1

27. 1-Phosphatidyl-1D-myo-inositol-4,5-bisphosphate inositoltrisphosphohydrolase (PAIL45ITPH1819Z160)
   1-Phosphatidyl-1D-myo-inositol-4,5-bis-phosphate (1-(9Z)-octadecenoyl,2-hexadecanoyl, 18:1(9Z)/16:0) + H2O => 1D-myo-Inositol 1,4,5-trisphosphate + 1,2-Diacyl-sn-glycerol (1-(9Z)-octadecenoyl,2-hexadecanoyl, 18:1(9Z)/16:0) + 2 H+  (cytosol)
   Genes: Cre06.g270200.t1.1

28. ATP:1-phosphatidyl-1D-myo-inositol 3-phosphotransferase (PAIL3PT1819Z160)
   ATP + 1-Phosphatidyl-D-myo-inositol (1-(9Z)-octadecenoyl,2-hexadecanoyl, 18:1(9Z)/16:0) => ADP + 1-Phosphatidyl-D-myo-inositol 3-phosphate (1-(9Z)-octadecenoyl,2-hexadecanoyl, 18:1(9Z)/16:0) + H+  (cytosol)
   Genes: Cre01.g035500.t1.2

29. ATP:1-phosphatidyl-1D-myo-inositol 3-phosphotransferase (PAIL3PT18111Z160)
   ATP + 1-Phosphatidyl-D-myo-inositol (1-(11Z)-octadecenoyl,2-hexadecanoyl, 18:1(11Z)/16:0) => ADP + 1-Phosphatidyl-D-myo-inositol 3-phosphate (1-(11Z)-octadecenoyl,2-hexadecanoyl, 18:1(11Z)/16:0) + H+  (cytosol)
   Genes: Cre01.g035500.t1.2

30. ATP:1D-myo-inositol-1,3,4-trisphosphate 6-phosphotransferase (AMI3TP)
   ATP + 1D-myo-Inositol 1,3,4-trisphosphate => ADP + 1D-myo-Inositol 1,3,4,6-tetrakisphosphate + H+  (cytosol)
   Genes: Cre01.g018400.t1.1 or Cre03.g182100.t1.1

31. inositol-tetrakisphosphate 5-kinase (ITKK)
   ATP + 1D-myo-Inositol 1,3,4,6-tetrakisphosphate + H+ => ADP + 1D-myo-Inositol 1,3,4,5,6-pentakisphosphate  (cytosol)
   Genes: Cre12.g555450.t1.2

32. D-myo-Inositol-3,4-bisphosphate 4-phosphohydrolase (IBPH)
   1D-myo-Inositol 3,4-bisphosphate + H2O => 1D-myo-Inositol 3-phosphate + Phosphate  (cytosol)
   Genes: Cre17.g742000.t1.2

33. D-myo-Inositol 1,3,4,5-tetrakisphosphate 5-phosphohydrolase (ITKPH)
   1D-myo-Inositol 1,3,4,5-tetrakisphosphate + H2O => 1D-myo-Inositol 1,3,4-trisphosphate + Phosphate  (cytosol)
   Genes: Cre07.g352400.t1.2 or Cre13.g563550.t1.1

34. inositol-tetrakisphosphate 1-kinase (ITKPK)
   ATP + 1D-myo-Inositol 1,3,4-trisphosphate => ADP + 1D-myo-Inositol 1,3,4,5-tetrakisphosphate + H+  (cytosol)
   Genes: Cre01.g018400.t1.1 or Cre03.g182100.t1.1

35. D-myo-Inositol 1,3,4,5-tetrakisphosphate 3-phosphohydrolase (MITKP)
   1D-myo-Inositol 1,3,4,5-tetrakisphosphate + H2O => 1D-myo-Inositol 1,4,5-trisphosphate + Phosphate  (cytosol)
   Genes: Cre13.g568600.t1.1 or Cre13.g568600.t2.1 or Cre13.g568600.t3.1

36. D-myo-Inositol 1,3,4-trisphosphate 1-phosphohydrolase (ITPH)
   1D-myo-Inositol 1,3,4-trisphosphate + H2O => 1D-myo-Inositol 3,4-bisphosphate + Phosphate  (cytosol)
   Genes: Cre01.g030250.t1.2